bin_48 (hariszaf/microbetag): Terpenoid backbone biosynthesis
Organism: an organism or community that the file does not name
11 reactions and 7 genes.
The model file names no subsystems; reactions are grouped by the subsystem or pathway that their identifiers have in BiGG, VMH, KEGG or MetaCyc, so a group may be only a fragment of its pathway.

1. 1-Deoxy-D-xylulose-5-phosphate isomeroreductase (rxn03958_c0), EC 1.1.1.267
   2-C-methyl-D-erythritol4-phosphate + NADP ⇌ NADPH + H+ + 1-deoxy-D-xylulose5-phosphate  (cytosol)
   Genes: bin_48.peg.901

2. CTP: 2-C-Methyl-D-erythritol 4-phosphate cytidylyltransferase (rxn03907_c0), EC 2.7.7.60
   CTP + 2-C-methyl-D-erythritol4-phosphate → PPi + 4--cytidine5-diphospho-2-C-methyl-D-erythritol  (cytosol)
   Genes: bin_48.peg.1920

3. ATP:4-(Cytidine 5'-diphospho)-2-C-methyl-D-erythritol 2-phosphotransferase (rxn03908_c0), EC 2.7.1.148
   4--cytidine5-diphospho-2-C-methyl-D-erythritol + ATP → ADP + H+ + 2-phospho-4--cytidine5-diphospho-2-C-methyl-D-erythritol  (cytosol)
   Genes: bin_48.peg.2042

4. 2-Phospho-4-(cytidine 5'-diphospho)-2-C-methyl-D-erythritol CMP-lyase (cyclizing) (rxn03910_c0), EC 4.6.1.12
   2-phospho-4--cytidine5-diphospho-2-C-methyl-D-erythritol ⇌ 2-C-methyl-D-erythritol2-4-cyclodiphosphate + CMP  (cytosol)
   Genes: bin_48.peg.1921

5. (E)-4-hydroxy-3-methylbut-2-en-1-yl-diphosphate:oxidized ferredoxinoxidoreductase (hydrating) (rxn14070_c0), EC 1.17.7.1
   2 H+ + 2-C-methyl-D-erythritol2-4-cyclodiphosphate + 2 Reducedferredoxin → H2O + 1-Hydroxy-2-methyl-2-butenyl 4-diphosphate + 2 Oxidizedferredoxin  (cytosol)

6. 1-hydroxy-2-methyl-2-(E)-butenyl 4-diphosphate reductase (dmpp) (rxn08352_c0), EC 1.17.1.2
   1-Hydroxy-2-methyl-2-butenyl 4-diphosphate + NADH + H+ → DMAPP + H2O + NAD  (cytosol)
   Genes: bin_48.peg.524

7. Dimethylallyl-diphosphate:isopentenyl-diphosphate (rxn01213_c0), EC 2.5.1.1
   Isopentenyldiphosphate + DMAPP → PPi + H+ + Geranyldiphosphate  (cytosol)

8. Geranyl-diphosphate:isopentenyl-diphosphate geranyltrans-transferase (rxn01466_c0), EC 2.5.1.10
   Geranyldiphosphate + Isopentenyldiphosphate → PPi + H+ + Farnesyldiphosphate  (cytosol)
   Genes: bin_48.peg.886

9. (2E,6E)-farnesyl-diphosphate:isopentenyl-diphosphate farnesyltranstransferase (adding 5 isopentenyl units) (rxn09037_c0), EC 2.5.1.90
   5 Isopentenyldiphosphate + Farnesyldiphosphate → 5 PPi + 5 H+ + Farnesylfarnesylgeraniol  (cytosol)
   Genes: bin_48.peg.3321

10. isopentenyl-diphosphate:NAD(P)+ oxidoreductase (rxn04113_c0), EC 1.17.1.2
   NADPH + H+ + 1-Hydroxy-2-methyl-2-butenyl 4-diphosphate → H2O + NADP + Isopentenyldiphosphate  (cytosol)
   Genes: bin_48.peg.524

11. (2E,6E)-farnesyl-diphosphate:isopentenyl-diphosphate cistransferase (adding 8 isopentenyl units) (rxn04308_c0), EC 2.5.1.31
   7 Isopentenyldiphosphate + trans,trans,cis-Geranylgeranyl diphosphate → 7 PPi + 7 H+ + Bactoprenyl diphosphate  (cytosol)